One subsystem of tarmodel (hongzhonglu/AlphaGEM), a genome-scale metabolic model of an organism or community that the file does not name: 407 reactions and 30 genes (part 3 of 3).

reaction | equation | compartment | EC | gene rule | PMID
phosphatidylglycerolphosphate synthase (1-16:1, 2-16:1), mitochondrial membrane | CDP-diacylglycerol (1-16:1, 2-16:1) + glycerol 3-phosphate => CMP + 3-(3-sn-phosphatidyl)-sn-glycerol 1-phosphate (1-16:1, 2-16:1) | mitochondrial membrane | 2.7.8.5 | A0A1D8PQL5 | 22345606
PGP phosphatase (1-16:1, 2-16:1), mitochondrial membrane | 3-(3-sn-phosphatidyl)-sn-glycerol 1-phosphate (1-16:1, 2-16:1) + H2O => 2 H+ + phosphate + phosphatidylglycerol (1-16:1, 2-16:1) | mitochondrial membrane | 3.1.3.27 | A0A1D8PPL4 | 22345606
CL synthase (1-16:0, 2-16:1, 3-16:1, 4-16:1), mitochondrial membrane | CDP-diacylglycerol (1-16:0, 2-16:1) + phosphatidylglycerol (1-16:1, 2-16:1) => 2 H+ + CMP + cardiolipin (1-16:0, 2-16:1, 3-16:1, 4-16:1) | mitochondrial membrane | 2.7.8.41 | Q5AB72 | 22345606
CL synthase (1-16:1, 2-16:1, 3-16:1, 4-16:1), mitochondrial membrane | CDP-diacylglycerol (1-16:1, 2-16:1) + phosphatidylglycerol (1-16:1, 2-16:1) => 2 H+ + CMP + cardiolipin (1-16:1, 2-16:1, 3-16:1, 4-16:1) | mitochondrial membrane | 2.7.8.41 | Q5AB72 | 22345606
CL synthase (1-18:0, 2-16:1, 3-16:1, 4-16:1), mitochondrial membrane | CDP-diacylglycerol (1-18:0, 2-16:1) + phosphatidylglycerol (1-16:1, 2-16:1) => 2 H+ + CMP + cardiolipin (1-18:0, 2-16:1, 3-16:1, 4-16:1) | mitochondrial membrane | 2.7.8.41 | Q5AB72 | 22345606
CL synthase (1-18:1, 2-16:1, 3-16:1, 4-16:1), mitochondrial membrane | CDP-diacylglycerol (1-18:1, 2-16:1) + phosphatidylglycerol (1-16:1, 2-16:1) => 2 H+ + CMP + cardiolipin (1-18:1, 2-16:1, 3-16:1, 4-16:1) | mitochondrial membrane | 2.7.8.41 | Q5AB72 | 22345606
CL synthase (1-16:0, 2-18:1, 3-16:1, 4-16:1), mitochondrial membrane | CDP-diacylglycerol (1-16:0, 2-18:1) + phosphatidylglycerol (1-16:1, 2-16:1) => 2 H+ + CMP + cardiolipin (1-16:0, 2-18:1, 3-16:1, 4-16:1) | mitochondrial membrane | 2.7.8.41 | Q5AB72 | 22345606
CL synthase (1-16:1, 2-18:1, 3-16:1, 4-16:1), mitochondrial membrane | CDP-diacylglycerol (1-16:1, 2-18:1) + phosphatidylglycerol (1-16:1, 2-16:1) => 2 H+ + CMP + cardiolipin (1-16:1, 2-18:1, 3-16:1, 4-16:1) | mitochondrial membrane | 2.7.8.41 | Q5AB72 | 22345606
PG phospholipase C (1-16:1, 2-16:1), mitochondrial membrane | H2O + phosphatidylglycerol (1-16:1, 2-16:1) => 2 H+ + glycerol 3-phosphate + diglyceride (1-16:1, 2-16:1) | mitochondrial membrane | 3.1.4.- | Q59S57 | 22345606
phosphatidylglycerolphosphate synthase (1-18:0, 2-16:1), mitochondrial membrane | CDP-diacylglycerol (1-18:0, 2-16:1) + glycerol 3-phosphate => CMP + 3-(3-sn-phosphatidyl)-sn-glycerol 1-phosphate (1-18:0, 2-16:1) | mitochondrial membrane | 2.7.8.5 | A0A1D8PQL5 | 22345606
PGP phosphatase (1-18:0, 2-16:1), mitochondrial membrane | 3-(3-sn-phosphatidyl)-sn-glycerol 1-phosphate (1-18:0, 2-16:1) + H2O => 2 H+ + phosphate + phosphatidylglycerol (1-18:0, 2-16:1) | mitochondrial membrane | 3.1.3.27 | A0A1D8PPL4 | 22345606
CL synthase (1-16:0, 2-16:1, 3-18:0, 4-16:1), mitochondrial membrane | CDP-diacylglycerol (1-16:0, 2-16:1) + phosphatidylglycerol (1-18:0, 2-16:1) => 2 H+ + CMP + cardiolipin (1-16:0, 2-16:1, 3-18:0, 4-16:1) | mitochondrial membrane | 2.7.8.41 | Q5AB72 | 22345606
CL (1-16:0, 2-16:1, 3-18:0, 4-16:1) phospholipase (1-position), mitochondrial membrane | H2O + cardiolipin (1-16:0, 2-16:1, 3-18:0, 4-16:1) => H+ + palmitate + monolysocardiolipin (2-16:1, 3-18:0, 4-16:1) | mitochondrial membrane | 3.5.1.- | A0A1D8PRJ0 or A0A1D8PPD3 | 22345606
CL (1-16:0, 2-16:1, 3-18:0, 4-16:1) phospholipase (3-position), mitochondrial membrane | H2O + cardiolipin (1-16:0, 2-16:1, 3-18:0, 4-16:1) => H+ + stearate + monolysocardiolipin (1-16:0, 2-16:1, 4-16:1) | mitochondrial membrane | 3.5.1.- | A0A1D8PRJ0 or A0A1D8PPD3 | 22345606
CL synthase (1-16:1, 2-16:1, 3-18:0, 4-16:1), mitochondrial membrane | CDP-diacylglycerol (1-16:1, 2-16:1) + phosphatidylglycerol (1-18:0, 2-16:1) => 2 H+ + CMP + cardiolipin (1-16:1, 2-16:1, 3-18:0, 4-16:1) | mitochondrial membrane | 2.7.8.41 | Q5AB72 | 22345606
CL synthase (1-18:0, 2-16:1, 3-18:0, 4-16:1), mitochondrial membrane | CDP-diacylglycerol (1-18:0, 2-16:1) + phosphatidylglycerol (1-18:0, 2-16:1) => 2 H+ + CMP + cardiolipin (1-18:0, 2-16:1, 3-18:0, 4-16:1) | mitochondrial membrane | 2.7.8.41 | Q5AB72 | 22345606
CL (1-18:0, 2-16:1, 3-18:0, 4-16:1) phospholipase (1-position), mitochondrial membrane | H2O + cardiolipin (1-18:0, 2-16:1, 3-18:0, 4-16:1) => H+ + monolysocardiolipin (2-16:1, 3-18:0, 4-16:1) + stearate | mitochondrial membrane | 3.5.1.- | A0A1D8PRJ0 or A0A1D8PPD3 | 22345606
CL (1-18:0, 2-16:1, 3-18:0, 4-16:1) phospholipase (3-position), mitochondrial membrane | H2O + cardiolipin (1-18:0, 2-16:1, 3-18:0, 4-16:1) => H+ + stearate + monolysocardiolipin (1-18:0, 2-16:1, 4-16:1) | mitochondrial membrane | 3.5.1.- | A0A1D8PRJ0 or A0A1D8PPD3 | 22345606
CL synthase (1-18:1, 2-16:1, 3-18:0, 4-16:1), mitochondrial membrane | CDP-diacylglycerol (1-18:1, 2-16:1) + phosphatidylglycerol (1-18:0, 2-16:1) => 2 H+ + CMP + cardiolipin (1-18:1, 2-16:1, 3-18:0, 4-16:1) | mitochondrial membrane | 2.7.8.41 | Q5AB72 | 22345606
CL synthase (1-16:0, 2-18:1, 3-18:0, 4-16:1), mitochondrial membrane | CDP-diacylglycerol (1-16:0, 2-18:1) + phosphatidylglycerol (1-18:0, 2-16:1) => 2 H+ + CMP + cardiolipin (1-16:0, 2-18:1, 3-18:0, 4-16:1) | mitochondrial membrane | 2.7.8.41 | Q5AB72 | 22345606
CL (1-16:0, 2-18:1, 3-18:0, 4-16:1) phospholipase (1-position), mitochondrial membrane | H2O + cardiolipin (1-16:0, 2-18:1, 3-18:0, 4-16:1) => H+ + palmitate + monolysocardiolipin (2-18:1, 3-18:0, 4-16:1) | mitochondrial membrane | 3.5.1.- | A0A1D8PRJ0 or A0A1D8PPD3 | 22345606
CL (1-16:0, 2-18:1, 3-18:0, 4-16:1) phospholipase (3-position), mitochondrial membrane | H2O + cardiolipin (1-16:0, 2-18:1, 3-18:0, 4-16:1) => H+ + stearate + monolysocardiolipin (1-16:0, 2-18:1, 4-16:1) | mitochondrial membrane | 3.5.1.- | A0A1D8PRJ0 or A0A1D8PPD3 | 22345606
CL synthase (1-16:1, 2-18:1, 3-18:0, 4-16:1), mitochondrial membrane | CDP-diacylglycerol (1-16:1, 2-18:1) + phosphatidylglycerol (1-18:0, 2-16:1) => 2 H+ + CMP + cardiolipin (1-16:1, 2-18:1, 3-18:0, 4-16:1) | mitochondrial membrane | 2.7.8.41 | Q5AB72 | 22345606
PG phospholipase C (1-18:0, 2-16:1), mitochondrial membrane | H2O + phosphatidylglycerol (1-18:0, 2-16:1) => 2 H+ + glycerol 3-phosphate + diglyceride (1-18:0, 2-16:1) | mitochondrial membrane | 3.1.4.- | Q59S57 | 22345606
phosphatidylglycerolphosphate synthase (1-18:1, 2-16:1), mitochondrial membrane | CDP-diacylglycerol (1-18:1, 2-16:1) + glycerol 3-phosphate => CMP + 3-(3-sn-phosphatidyl)-sn-glycerol 1-phosphate (1-18:1, 2-16:1) | mitochondrial membrane | 2.7.8.5 | A0A1D8PQL5 | 22345606
PGP phosphatase (1-18:1, 2-16:1), mitochondrial membrane | 3-(3-sn-phosphatidyl)-sn-glycerol 1-phosphate (1-18:1, 2-16:1) + H2O => 2 H+ + phosphate + phosphatidylglycerol (1-18:1, 2-16:1) | mitochondrial membrane | 3.1.3.27 | A0A1D8PPL4 | 22345606
CL synthase (1-16:0, 2-16:1, 3-18:1, 4-16:1), mitochondrial membrane | CDP-diacylglycerol (1-16:0, 2-16:1) + phosphatidylglycerol (1-18:1, 2-16:1) => 2 H+ + CMP + cardiolipin (1-16:0, 2-16:1, 3-18:1, 4-16:1) | mitochondrial membrane | 2.7.8.41 | Q5AB72 | 22345606
CL synthase (1-16:1, 2-16:1, 3-18:1, 4-16:1), mitochondrial membrane | CDP-diacylglycerol (1-16:1, 2-16:1) + phosphatidylglycerol (1-18:1, 2-16:1) => 2 H+ + CMP + cardiolipin (1-16:1, 2-16:1, 3-18:1, 4-16:1) | mitochondrial membrane | 2.7.8.41 | Q5AB72 | 22345606
CL synthase (1-18:0, 2-16:1, 3-18:1, 4-16:1), mitochondrial membrane | CDP-diacylglycerol (1-18:0, 2-16:1) + phosphatidylglycerol (1-18:1, 2-16:1) => 2 H+ + CMP + cardiolipin (1-18:0, 2-16:1, 3-18:1, 4-16:1) | mitochondrial membrane | 2.7.8.41 | Q5AB72 | 22345606
CL synthase (1-18:1, 2-16:1, 3-18:1, 4-16:1), mitochondrial membrane | CDP-diacylglycerol (1-18:1, 2-16:1) + phosphatidylglycerol (1-18:1, 2-16:1) => 2 H+ + CMP + cardiolipin (1-18:1, 2-16:1, 3-18:1, 4-16:1) | mitochondrial membrane | 2.7.8.41 | Q5AB72 | 22345606
CL synthase (1-16:0, 2-18:1, 3-18:1, 4-16:1), mitochondrial membrane | CDP-diacylglycerol (1-16:0, 2-18:1) + phosphatidylglycerol (1-18:1, 2-16:1) => 2 H+ + CMP + cardiolipin (1-16:0, 2-18:1, 3-18:1, 4-16:1) | mitochondrial membrane | 2.7.8.41 | Q5AB72 | 22345606
CL synthase (1-16:1, 2-18:1, 3-18:1, 4-16:1), mitochondrial membrane | CDP-diacylglycerol (1-16:1, 2-18:1) + phosphatidylglycerol (1-18:1, 2-16:1) => 2 H+ + CMP + cardiolipin (1-16:1, 2-18:1, 3-18:1, 4-16:1) | mitochondrial membrane | 2.7.8.41 | Q5AB72 | 22345606
PG phospholipase C (1-18:1, 2-16:1), mitochondrial membrane | H2O + phosphatidylglycerol (1-18:1, 2-16:1) => 2 H+ + glycerol 3-phosphate + diglyceride (1-18:1, 2-16:1) | mitochondrial membrane | 3.1.4.- | Q59S57 | 22345606
phosphatidylglycerolphosphate synthase (1-16:0, 2-18:1), mitochondrial membrane | CDP-diacylglycerol (1-16:0, 2-18:1) + glycerol 3-phosphate => CMP + 3-(3-sn-phosphatidyl)-sn-glycerol 1-phosphate (1-16:0, 2-18:1) | mitochondrial membrane | 2.7.8.5 | A0A1D8PQL5 | 22345606
PGP phosphatase (1-16:0, 2-18:1), mitochondrial membrane | 3-(3-sn-phosphatidyl)-sn-glycerol 1-phosphate (1-16:0, 2-18:1) + H2O => 2 H+ + phosphate + phosphatidylglycerol (1-16:0, 2-18:1) | mitochondrial membrane | 3.1.3.27 | A0A1D8PPL4 | 22345606
CL synthase (1-16:0, 2-16:1, 3-16:0, 4-18:1), mitochondrial membrane | CDP-diacylglycerol (1-16:0, 2-16:1) + phosphatidylglycerol (1-16:0, 2-18:1) => 2 H+ + CMP + cardiolipin (1-16:0, 2-16:1, 3-16:0, 4-18:1) | mitochondrial membrane | 2.7.8.41 | Q5AB72 | 22345606
CL (1-16:0, 2-16:1, 3-16:0, 4-18:1) phospholipase (1-position), mitochondrial membrane | H2O + cardiolipin (1-16:0, 2-16:1, 3-16:0, 4-18:1) => H+ + palmitate + monolysocardiolipin (2-16:1, 3-16:0, 4-18:1) | mitochondrial membrane | 3.5.1.- | A0A1D8PRJ0 or A0A1D8PPD3 | 22345606
CL (1-16:0, 2-16:1, 3-16:0, 4-18:1) phospholipase (3-position), mitochondrial membrane | H2O + cardiolipin (1-16:0, 2-16:1, 3-16:0, 4-18:1) => H+ + palmitate + monolysocardiolipin (1-16:0, 2-16:1, 4-18:1) | mitochondrial membrane | 3.5.1.- | A0A1D8PRJ0 or A0A1D8PPD3 | 22345606
CL synthase (1-16:1, 2-16:1, 3-16:0, 4-18:1), mitochondrial membrane | CDP-diacylglycerol (1-16:1, 2-16:1) + phosphatidylglycerol (1-16:0, 2-18:1) => 2 H+ + CMP + cardiolipin (1-16:1, 2-16:1, 3-16:0, 4-18:1) | mitochondrial membrane | 2.7.8.41 | Q5AB72 | 22345606
CL synthase (1-18:0, 2-16:1, 3-16:0, 4-18:1), mitochondrial membrane | CDP-diacylglycerol (1-18:0, 2-16:1) + phosphatidylglycerol (1-16:0, 2-18:1) => 2 H+ + CMP + cardiolipin (1-18:0, 2-16:1, 3-16:0, 4-18:1) | mitochondrial membrane | 2.7.8.41 | Q5AB72 | 22345606
CL (1-18:0, 2-16:1, 3-16:0, 4-18:1) phospholipase (1-position), mitochondrial membrane | H2O + cardiolipin (1-18:0, 2-16:1, 3-16:0, 4-18:1) => H+ + monolysocardiolipin (2-16:1, 3-16:0, 4-18:1) + stearate | mitochondrial membrane | 3.5.1.- | A0A1D8PRJ0 or A0A1D8PPD3 | 22345606
CL (1-18:0, 2-16:1, 3-16:0, 4-18:1) phospholipase (3-position), mitochondrial membrane | H2O + cardiolipin (1-18:0, 2-16:1, 3-16:0, 4-18:1) => H+ + palmitate + monolysocardiolipin (1-18:0, 2-16:1, 4-18:1) | mitochondrial membrane | 3.5.1.- | A0A1D8PRJ0 or A0A1D8PPD3 | 22345606
CL synthase (1-18:1, 2-16:1, 3-16:0, 4-18:1), mitochondrial membrane | CDP-diacylglycerol (1-18:1, 2-16:1) + phosphatidylglycerol (1-16:0, 2-18:1) => 2 H+ + CMP + cardiolipin (1-18:1, 2-16:1, 3-16:0, 4-18:1) | mitochondrial membrane | 2.7.8.41 | Q5AB72 | 22345606
CL synthase (1-16:0, 2-18:1, 3-16:0, 4-18:1), mitochondrial membrane | CDP-diacylglycerol (1-16:0, 2-18:1) + phosphatidylglycerol (1-16:0, 2-18:1) => 2 H+ + CMP + cardiolipin (1-16:0, 2-18:1, 3-16:0, 4-18:1) | mitochondrial membrane | 2.7.8.41 | Q5AB72 | 22345606
CL (1-16:0, 2-18:1, 3-16:0, 4-18:1) phospholipase (1-position), mitochondrial membrane | H2O + cardiolipin (1-16:0, 2-18:1, 3-16:0, 4-18:1) => H+ + palmitate + monolysocardiolipin (2-18:1, 3-16:0, 4-18:1) | mitochondrial membrane | 3.5.1.- | A0A1D8PRJ0 or A0A1D8PPD3 | 22345606
CL (1-16:0, 2-18:1, 3-16:0, 4-18:1) phospholipase (3-position), mitochondrial membrane | H2O + cardiolipin (1-16:0, 2-18:1, 3-16:0, 4-18:1) => H+ + palmitate + monolysocardiolipin (1-16:0, 2-18:1, 4-18:1) | mitochondrial membrane | 3.5.1.- | A0A1D8PRJ0 or A0A1D8PPD3 | 22345606
CL synthase (1-16:1, 2-18:1, 3-16:0, 4-18:1), mitochondrial membrane | CDP-diacylglycerol (1-16:1, 2-18:1) + phosphatidylglycerol (1-16:0, 2-18:1) => 2 H+ + CMP + cardiolipin (1-16:1, 2-18:1, 3-16:0, 4-18:1) | mitochondrial membrane | 2.7.8.41 | Q5AB72 | 22345606
PG phospholipase C (1-16:0, 2-18:1), mitochondrial membrane | H2O + phosphatidylglycerol (1-16:0, 2-18:1) => 2 H+ + glycerol 3-phosphate + diglyceride (1-16:0, 2-18:1) | mitochondrial membrane | 3.1.4.- | Q59S57 | 22345606
phosphatidylglycerolphosphate synthase (1-16:1, 2-18:1), mitochondrial membrane | CDP-diacylglycerol (1-16:1, 2-18:1) + glycerol 3-phosphate => CMP + 3-(3-sn-phosphatidyl)-sn-glycerol 1-phosphate (1-16:1, 2-18:1) | mitochondrial membrane | 2.7.8.5 | A0A1D8PQL5 | 22345606
PGP phosphatase (1-16:1, 2-18:1), mitochondrial membrane | 3-(3-sn-phosphatidyl)-sn-glycerol 1-phosphate (1-16:1, 2-18:1) + H2O => 2 H+ + phosphate + phosphatidylglycerol (1-16:1, 2-18:1) | mitochondrial membrane | 3.1.3.27 | A0A1D8PPL4 | 22345606
CL synthase (1-16:0, 2-16:1, 3-16:1, 4-18:1), mitochondrial membrane | CDP-diacylglycerol (1-16:0, 2-16:1) + phosphatidylglycerol (1-16:1, 2-18:1) => 2 H+ + CMP + cardiolipin (1-16:0, 2-16:1, 3-16:1, 4-18:1) | mitochondrial membrane | 2.7.8.41 | Q5AB72 | 22345606
CL synthase (1-16:1, 2-16:1, 3-16:1, 4-18:1), mitochondrial membrane | CDP-diacylglycerol (1-16:1, 2-16:1) + phosphatidylglycerol (1-16:1, 2-18:1) => 2 H+ + CMP + cardiolipin (1-16:1, 2-16:1, 3-16:1, 4-18:1) | mitochondrial membrane | 2.7.8.41 | Q5AB72 | 22345606
CL synthase (1-18:0, 2-16:1, 3-16:1, 4-18:1), mitochondrial membrane | CDP-diacylglycerol (1-18:0, 2-16:1) + phosphatidylglycerol (1-16:1, 2-18:1) => 2 H+ + CMP + cardiolipin (1-18:0, 2-16:1, 3-16:1, 4-18:1) | mitochondrial membrane | 2.7.8.41 | Q5AB72 | 22345606
CL synthase (1-18:1, 2-16:1, 3-16:1, 4-18:1), mitochondrial membrane | CDP-diacylglycerol (1-18:1, 2-16:1) + phosphatidylglycerol (1-16:1, 2-18:1) => 2 H+ + CMP + cardiolipin (1-18:1, 2-16:1, 3-16:1, 4-18:1) | mitochondrial membrane | 2.7.8.41 | Q5AB72 | 22345606
CL synthase (1-16:0, 2-18:1, 3-16:1, 4-18:1), mitochondrial membrane | CDP-diacylglycerol (1-16:0, 2-18:1) + phosphatidylglycerol (1-16:1, 2-18:1) => 2 H+ + CMP + cardiolipin (1-16:0, 2-18:1, 3-16:1, 4-18:1) | mitochondrial membrane | 2.7.8.41 | Q5AB72 | 22345606
CL synthase (1-16:1, 2-18:1, 3-16:1, 4-18:1), mitochondrial membrane | CDP-diacylglycerol (1-16:1, 2-18:1) + phosphatidylglycerol (1-16:1, 2-18:1) => 2 H+ + CMP + cardiolipin (1-16:1, 2-18:1, 3-16:1, 4-18:1) | mitochondrial membrane | 2.7.8.41 | Q5AB72 | 22345606
PG phospholipase C (1-16:1, 2-18:1), mitochondrial membrane | H2O + phosphatidylglycerol (1-16:1, 2-18:1) => 2 H+ + glycerol 3-phosphate + diglyceride (1-16:1, 2-18:1) | mitochondrial membrane | 3.1.4.- | Q59S57 | 22345606
CDP-diacylglycerol synthase (1-16:1, 2-16:1), mitochondrial membrane | CTP + H+ + phosphatidate (1-16:1, 2-16:1) <=> diphosphate + CDP-diacylglycerol (1-16:1, 2-16:1) | mitochondrial membrane | 2.7.7.41 | A0A1D8PNV9 | 22345606
CDP-diacylglycerol synthase (1-18:0, 2-16:1), mitochondrial membrane | CTP + H+ + phosphatidate (1-18:0, 2-16:1) <=> diphosphate + CDP-diacylglycerol (1-18:0, 2-16:1) | mitochondrial membrane | 2.7.7.41 | A0A1D8PNV9 | 22345606
CDP-diacylglycerol synthase (1-18:1, 2-16:1), mitochondrial membrane | CTP + H+ + phosphatidate (1-18:1, 2-16:1) <=> diphosphate + CDP-diacylglycerol (1-18:1, 2-16:1) | mitochondrial membrane | 2.7.7.41 | A0A1D8PNV9 | 22345606
CDP-diacylglycerol synthase (1-16:0, 2-18:1), mitochondrial membrane | CTP + H+ + phosphatidate (1-16:0, 2-18:1) <=> diphosphate + CDP-diacylglycerol (1-16:0, 2-18:1) | mitochondrial membrane | 2.7.7.41 | A0A1D8PNV9 | 22345606
CDP-diacylglycerol synthase (1-16:1, 2-18:1), mitochondrial membrane | CTP + H+ + phosphatidate (1-16:1, 2-18:1) <=> diphosphate + CDP-diacylglycerol (1-16:1, 2-18:1) | mitochondrial membrane | 2.7.7.41 | A0A1D8PNV9 | 22345606
lysoPI acyltransferase (1-18:0, 2-16:1), ER membrane | stearoyl-CoA + sn-2-acyl-1-lysophosphatidylinositol (16:1) <=> CoA + 1-phosphatidyl-1D-myo-inositol (1-18:0, 2-16:1) | erm | 2.3.-.- | A0A1D8PPL6 | 22345606
lysoPI acyltransferase (1-18:0, 2-18:1), ER membrane | stearoyl-CoA + sn-2-acyl-1-lysophosphatidylinositol (18:1) <=> CoA + 1-phosphatidyl-1D-myo-inositol (1-18:0, 2-18:1) | erm | 2.3.-.- | A0A1D8PPL6 | 22345606
PS decarboxylase (1-16:0, 2-16:1), mitochondrial membrane | phosphatidyl-L-serine (1-16:0, 2-16:1) => CO2 + phosphatidylethanolamine (1-16:0, 2-16:1) | mitochondrial membrane | 4.1.1.65 | Q5ABC5 | 22345606
PS decarboxylase (1-16:1, 2-16:1), mitochondrial membrane | phosphatidyl-L-serine (1-16:1, 2-16:1) => CO2 + phosphatidylethanolamine (1-16:1, 2-16:1) | mitochondrial membrane | 4.1.1.65 | Q5ABC5 | 22345606
PS decarboxylase (1-18:0, 2-16:1), mitochondrial membrane | phosphatidyl-L-serine (1-18:0, 2-16:1) => CO2 + phosphatidylethanolamine (1-18:0, 2-16:1) | mitochondrial membrane | 4.1.1.65 | Q5ABC5 | 22345606
PS decarboxylase (1-18:1, 2-16:1), mitochondrial membrane | phosphatidyl-L-serine (1-18:1, 2-16:1) => CO2 + phosphatidylethanolamine (1-18:1, 2-16:1) | mitochondrial membrane | 4.1.1.65 | Q5ABC5 | 22345606
PS decarboxylase (1-16:0, 2-18:1), mitochondrial membrane | phosphatidyl-L-serine (1-16:0, 2-18:1) => CO2 + phosphatidylethanolamine (1-16:0, 2-18:1) | mitochondrial membrane | 4.1.1.65 | Q5ABC5 | 22345606
PS decarboxylase (1-16:1, 2-18:1), mitochondrial membrane | phosphatidyl-L-serine (1-16:1, 2-18:1) => CO2 + phosphatidylethanolamine (1-16:1, 2-18:1) | mitochondrial membrane | 4.1.1.65 | Q5ABC5 | 22345606
PS decarboxylase (1-18:0, 2-18:1), mitochondrial membrane | phosphatidyl-L-serine (1-18:0, 2-18:1) => CO2 + phosphatidylethanolamine (1-18:0, 2-18:1) | mitochondrial membrane | 4.1.1.65 | Q5ABC5 | 22345606
PS decarboxylase (1-18:1, 2-18:1), mitochondrial membrane | phosphatidyl-L-serine (1-18:1, 2-18:1) => CO2 + phosphatidylethanolamine (1-18:1, 2-18:1) | mitochondrial membrane | 4.1.1.65 | Q5ABC5 | 22345606
DAG kinase (1-16:0, 2-16:1), ER membrane | H+ + diglyceride (1-16:0, 2-16:1) + CTP => phosphatidate (1-16:0, 2-16:1) + CDP | erm | 2.7.1.174 | Q5AD22 | 22345606
CDP-diacylglycerol synthase (1-16:0, 2-16:1), ER membrane | H+ + phosphatidate (1-16:0, 2-16:1) + CTP <=> diphosphate + CDP-diacylglycerol (1-16:0, 2-16:1) | erm | 2.7.7.41 | A0A1D8PNV9 | 22345606
PS synthase (1-16:0, 2-16:1), ER membrane | CDP-diacylglycerol (1-16:0, 2-16:1) + L-serine => 2 H+ + CMP + phosphatidyl-L-serine (1-16:0, 2-16:1) | erm | 2.7.8.8 | A0A1D8PF32 | 22345606
DAG kinase (1-16:1, 2-16:1), ER membrane | H+ + diglyceride (1-16:1, 2-16:1) + CTP => phosphatidate (1-16:1, 2-16:1) + CDP | erm | 2.7.1.174 | Q5AD22 | 22345606
CDP-diacylglycerol synthase (1-16:1, 2-16:1), ER membrane | H+ + phosphatidate (1-16:1, 2-16:1) + CTP <=> diphosphate + CDP-diacylglycerol (1-16:1, 2-16:1) | erm | 2.7.7.41 | A0A1D8PNV9 | 22345606
PS synthase (1-16:1, 2-16:1), ER membrane | CDP-diacylglycerol (1-16:1, 2-16:1) + L-serine => 2 H+ + CMP + phosphatidyl-L-serine (1-16:1, 2-16:1) | erm | 2.7.8.8 | A0A1D8PF32 | 22345606
DAG kinase (1-18:0, 2-16:1), ER membrane | H+ + diglyceride (1-18:0, 2-16:1) + CTP => phosphatidate (1-18:0, 2-16:1) + CDP | erm | 2.7.1.174 | Q5AD22 | 22345606
CDP-diacylglycerol synthase (1-18:0, 2-16:1), ER membrane | H+ + phosphatidate (1-18:0, 2-16:1) + CTP <=> diphosphate + CDP-diacylglycerol (1-18:0, 2-16:1) | erm | 2.7.7.41 | A0A1D8PNV9 | 22345606
PS synthase (1-18:0, 2-16:1), ER membrane | CDP-diacylglycerol (1-18:0, 2-16:1) + L-serine => 2 H+ + CMP + phosphatidyl-L-serine (1-18:0, 2-16:1) | erm | 2.7.8.8 | A0A1D8PF32 | 22345606
DAG kinase (1-18:1, 2-16:1), ER membrane | H+ + diglyceride (1-18:1, 2-16:1) + CTP => phosphatidate (1-18:1, 2-16:1) + CDP | erm | 2.7.1.174 | Q5AD22 | 22345606
CDP-diacylglycerol synthase (1-18:1, 2-16:1), ER membrane | H+ + phosphatidate (1-18:1, 2-16:1) + CTP <=> diphosphate + CDP-diacylglycerol (1-18:1, 2-16:1) | erm | 2.7.7.41 | A0A1D8PNV9 | 22345606
PS synthase (1-18:1, 2-16:1), ER membrane | CDP-diacylglycerol (1-18:1, 2-16:1) + L-serine => 2 H+ + CMP + phosphatidyl-L-serine (1-18:1, 2-16:1) | erm | 2.7.8.8 | A0A1D8PF32 | 22345606
DAG kinase (1-16:0, 2-18:1), ER membrane | H+ + diglyceride (1-16:0, 2-18:1) + CTP => phosphatidate (1-16:0, 2-18:1) + CDP | erm | 2.7.1.174 | Q5AD22 | 22345606
CDP-diacylglycerol synthase (1-16:0, 2-18:1), ER membrane | H+ + phosphatidate (1-16:0, 2-18:1) + CTP <=> diphosphate + CDP-diacylglycerol (1-16:0, 2-18:1) | erm | 2.7.7.41 | A0A1D8PNV9 | 22345606
PS synthase (1-16:0, 2-18:1), ER membrane | CDP-diacylglycerol (1-16:0, 2-18:1) + L-serine => 2 H+ + CMP + phosphatidyl-L-serine (1-16:0, 2-18:1) | erm | 2.7.8.8 | A0A1D8PF32 | 22345606
DAG kinase (1-16:1, 2-18:1), ER membrane | H+ + diglyceride (1-16:1, 2-18:1) + CTP => phosphatidate (1-16:1, 2-18:1) + CDP | erm | 2.7.1.174 | Q5AD22 | 22345606
CDP-diacylglycerol synthase (1-16:1, 2-18:1), ER membrane | H+ + phosphatidate (1-16:1, 2-18:1) + CTP <=> diphosphate + CDP-diacylglycerol (1-16:1, 2-18:1) | erm | 2.7.7.41 | A0A1D8PNV9 | 22345606
PS synthase (1-16:1, 2-18:1), ER membrane | CDP-diacylglycerol (1-16:1, 2-18:1) + L-serine => 2 H+ + CMP + phosphatidyl-L-serine (1-16:1, 2-18:1) | erm | 2.7.8.8 | A0A1D8PF32 | 22345606
DAG kinase (1-18:0, 2-18:1), ER membrane | H+ + diglyceride (1-18:0, 2-18:1) + CTP => phosphatidate (1-18:0, 2-18:1) + CDP | erm | 2.7.1.174 | Q5AD22 | 22345606
CDP-diacylglycerol synthase (1-18:0, 2-18:1), ER membrane | H+ + phosphatidate (1-18:0, 2-18:1) + CTP <=> diphosphate + CDP-diacylglycerol (1-18:0, 2-18:1) | erm | 2.7.7.41 | A0A1D8PNV9 | 22345606
PS synthase (1-18:0, 2-18:1), ER membrane | CDP-diacylglycerol (1-18:0, 2-18:1) + L-serine => 2 H+ + CMP + phosphatidyl-L-serine (1-18:0, 2-18:1) | erm | 2.7.8.8 | A0A1D8PF32 | 22345606
DAG kinase (1-18:1, 2-18:1), ER membrane | H+ + diglyceride (1-18:1, 2-18:1) + CTP => phosphatidate (1-18:1, 2-18:1) + CDP | erm | 2.7.1.174 | Q5AD22 | 22345606
CDP-diacylglycerol synthase (1-18:1, 2-18:1), ER membrane | H+ + phosphatidate (1-18:1, 2-18:1) + CTP <=> diphosphate + CDP-diacylglycerol (1-18:1, 2-18:1) | erm | 2.7.7.41 | A0A1D8PNV9 | 22345606
PS synthase (1-18:1, 2-18:1), ER membrane | CDP-diacylglycerol (1-18:1, 2-18:1) + L-serine => 2 H+ + CMP + phosphatidyl-L-serine (1-18:1, 2-18:1) | erm | 2.7.8.8 | A0A1D8PF32 | 22345606
ethanolaminephosphotransferase (1-16:0, 2-16:1), ER membrane | diglyceride (1-16:0, 2-16:1) + CDP-ethanolamine => H+ + CMP + phosphatidylethanolamine (1-16:0, 2-16:1) | erm | 2.7.8.1, 2.7.8.2 | Q59M00 | 22345606
PE methyltransferase (1-16:0, 2-16:1), ER membrane | phosphatidylethanolamine (1-16:0, 2-16:1) + S-adenosyl-L-methionine => H+ + S-adenosyl-L-homocysteine + phosphatidyl-N-methylethanolamine (1-16:0, 2-16:1) | erm | 2.1.1.17, 2.1.1.71 | Q59LV5 or A0A1D8PKM5 | 22345606
phosphatidyl-N-methylethanolamine methyltransferase (1-16:0, 2-16:1), ER membrane | S-adenosyl-L-methionine + phosphatidyl-N-methylethanolamine (1-16:0, 2-16:1) => H+ + S-adenosyl-L-homocysteine + phosphatidyl-N,N-dimethylethanolamine (1-16:0, 2-16:1) | erm | 2.1.1.17, 2.1.1.71 | A0A1D8PKM5 | 22345606
phosphatidyl-N,N-dimethylethanolamine methyltransferase (1-16:0, 2-16:1), ER membrane | S-adenosyl-L-methionine + phosphatidyl-N,N-dimethylethanolamine (1-16:0, 2-16:1) => H+ + S-adenosyl-L-homocysteine + phosphatidylcholine (1-16:0, 2-16:1) | erm | 2.1.1.17, 2.1.1.71 | A0A1D8PKM5 | 22345606
PC phospholipase B (1-16:0, 2-16:1), ER membrane | H2O + phosphatidylcholine (1-16:0, 2-16:1) => H+ + palmitoleate + 1-acylglycerophosphocholine (16:0) | erm | 3.1.1.5 | Q5A368 | 22345606
LPC phospholipase B (16:0), ER membrane | H2O + 1-acylglycerophosphocholine (16:0) => H+ + palmitate + sn-glycero-3-phosphocholine | erm | 3.1.1.5 | Q5A368 | 22345606
ethanolaminephosphotransferase (1-16:1, 2-16:1), ER membrane | diglyceride (1-16:1, 2-16:1) + CDP-ethanolamine => H+ + CMP + phosphatidylethanolamine (1-16:1, 2-16:1) | erm | 2.7.8.1, 2.7.8.2 | Q59M00 | 22345606
PE methyltransferase (1-16:1, 2-16:1), ER membrane | S-adenosyl-L-methionine + phosphatidylethanolamine (1-16:1, 2-16:1) => H+ + S-adenosyl-L-homocysteine + phosphatidyl-N-methylethanolamine (1-16:1, 2-16:1) | erm | 2.1.1.17, 2.1.1.71 | Q59LV5 or A0A1D8PKM5 | 22345606
phosphatidyl-N-methylethanolamine methyltransferase (1-16:1, 2-16:1), ER membrane | S-adenosyl-L-methionine + phosphatidyl-N-methylethanolamine (1-16:1, 2-16:1) => H+ + S-adenosyl-L-homocysteine + phosphatidyl-N,N-dimethylethanolamine (1-16:1, 2-16:1) | erm | 2.1.1.17, 2.1.1.71 | A0A1D8PKM5 | 22345606
phosphatidyl-N,N-dimethylethanolamine methyltransferase (1-16:1, 2-16:1), ER membrane | S-adenosyl-L-methionine + phosphatidyl-N,N-dimethylethanolamine (1-16:1, 2-16:1) => H+ + S-adenosyl-L-homocysteine + phosphatidylcholine (1-16:1, 2-16:1) | erm | 2.1.1.17, 2.1.1.71 | A0A1D8PKM5 | 22345606
PC phospholipase B (1-16:1, 2-16:1), ER membrane | H2O + phosphatidylcholine (1-16:1, 2-16:1) => H+ + palmitoleate + 1-acylglycerophosphocholine (16:1) | erm | 3.1.1.5 | Q5A368 | 22345606
LPC phospholipase B (16:1), ER membrane | H2O + 1-acylglycerophosphocholine (16:1) => H+ + palmitoleate + sn-glycero-3-phosphocholine | erm | 3.1.1.5 | Q5A368 | 22345606
ethanolaminephosphotransferase (1-18:0, 2-16:1), ER membrane | diglyceride (1-18:0, 2-16:1) + CDP-ethanolamine => H+ + CMP + phosphatidylethanolamine (1-18:0, 2-16:1) | erm | 2.7.8.1, 2.7.8.2 | Q59M00 | 22345606
PE methyltransferase (1-18:0, 2-16:1), ER membrane | S-adenosyl-L-methionine + phosphatidylethanolamine (1-18:0, 2-16:1) => H+ + S-adenosyl-L-homocysteine + phosphatidyl-N-methylethanolamine (1-18:0, 2-16:1) | erm | 2.1.1.17, 2.1.1.71 | Q59LV5 or A0A1D8PKM5 | 22345606
phosphatidyl-N-methylethanolamine methyltransferase (1-18:0, 2-16:1), ER membrane | S-adenosyl-L-methionine + phosphatidyl-N-methylethanolamine (1-18:0, 2-16:1) => H+ + S-adenosyl-L-homocysteine + phosphatidyl-N,N-dimethylethanolamine (1-18:0, 2-16:1) | erm | 2.1.1.17, 2.1.1.71 | A0A1D8PKM5 | 22345606
phosphatidyl-N,N-dimethylethanolamine methyltransferase (1-18:0, 2-16:1), ER membrane | S-adenosyl-L-methionine + phosphatidyl-N,N-dimethylethanolamine (1-18:0, 2-16:1) => H+ + S-adenosyl-L-homocysteine + phosphatidylcholine (1-18:0, 2-16:1) | erm | 2.1.1.17, 2.1.1.71 | A0A1D8PKM5 | 22345606
PC phospholipase B (1-18:0, 2-16:1), ER membrane | H2O + phosphatidylcholine (1-18:0, 2-16:1) => H+ + palmitoleate + 1-acylglycerophosphocholine (18:0) | erm | 3.1.1.5 | Q5A368 | 22345606
LPC phospholipase B (18:0), ER membrane | H2O + 1-acylglycerophosphocholine (18:0) => H+ + stearate + sn-glycero-3-phosphocholine | erm | 3.1.1.5 | Q5A368 | 22345606
ethanolaminephosphotransferase (1-18:1, 2-16:1), ER membrane | diglyceride (1-18:1, 2-16:1) + CDP-ethanolamine => H+ + CMP + phosphatidylethanolamine (1-18:1, 2-16:1) | erm | 2.7.8.1, 2.7.8.2 | Q59M00 | 22345606
PE methyltransferase (1-18:1, 2-16:1), ER membrane | S-adenosyl-L-methionine + phosphatidylethanolamine (1-18:1, 2-16:1) => H+ + S-adenosyl-L-homocysteine + phosphatidyl-N-methylethanolamine (1-18:1, 2-16:1) | erm | 2.1.1.17, 2.1.1.71 | Q59LV5 or A0A1D8PKM5 | 22345606
phosphatidyl-N-methylethanolamine methyltransferase (1-18:1, 2-16:1), ER membrane | S-adenosyl-L-methionine + phosphatidyl-N-methylethanolamine (1-18:1, 2-16:1) => H+ + S-adenosyl-L-homocysteine + phosphatidyl-N,N-dimethylethanolamine (1-18:1, 2-16:1) | erm | 2.1.1.17, 2.1.1.71 | A0A1D8PKM5 | 22345606
phosphatidyl-N,N-dimethylethanolamine methyltransferase (1-18:1, 2-16:1), ER membrane | S-adenosyl-L-methionine + phosphatidyl-N,N-dimethylethanolamine (1-18:1, 2-16:1) => H+ + S-adenosyl-L-homocysteine + phosphatidylcholine (1-18:1, 2-16:1) | erm | 2.1.1.17, 2.1.1.71 | A0A1D8PKM5 | 22345606
PC phospholipase B (1-18:1, 2-16:1), ER membrane | H2O + phosphatidylcholine (1-18:1, 2-16:1) => H+ + palmitoleate + 1-acylglycerophosphocholine (18:1) | erm | 3.1.1.5 | Q5A368 | 22345606
LPC phospholipase B (18:1), ER membrane | H2O + 1-acylglycerophosphocholine (18:1) => H+ + oleate + sn-glycero-3-phosphocholine | erm | 3.1.1.5 | Q5A368 | 22345606
ethanolaminephosphotransferase (1-16:0, 2-18:1), ER membrane | diglyceride (1-16:0, 2-18:1) + CDP-ethanolamine => H+ + CMP + phosphatidylethanolamine (1-16:0, 2-18:1) | erm | 2.7.8.1, 2.7.8.2 | Q59M00 | 22345606
PE methyltransferase (1-16:0, 2-18:1), ER membrane | S-adenosyl-L-methionine + phosphatidylethanolamine (1-16:0, 2-18:1) => H+ + S-adenosyl-L-homocysteine + phosphatidyl-N-methylethanolamine (1-16:0, 2-18:1) | erm | 2.1.1.17, 2.1.1.71 | Q59LV5 or A0A1D8PKM5 | 22345606
phosphatidyl-N-methylethanolamine methyltransferase (1-16:0, 2-18:1), ER membrane | S-adenosyl-L-methionine + phosphatidyl-N-methylethanolamine (1-16:0, 2-18:1) => H+ + S-adenosyl-L-homocysteine + phosphatidyl-N,N-dimethylethanolamine (1-16:0, 2-18:1) | erm | 2.1.1.17, 2.1.1.71 | A0A1D8PKM5 | 22345606
phosphatidyl-N,N-dimethylethanolamine methyltransferase (1-16:0, 2-18:1), ER membrane | S-adenosyl-L-methionine + phosphatidyl-N,N-dimethylethanolamine (1-16:0, 2-18:1) => H+ + S-adenosyl-L-homocysteine + phosphatidylcholine (1-16:0, 2-18:1) | erm | 2.1.1.17, 2.1.1.71 | A0A1D8PKM5 | 22345606
PC phospholipase B (1-16:0, 2-18:1), ER membrane | H2O + phosphatidylcholine (1-16:0, 2-18:1) => H+ + oleate + 1-acylglycerophosphocholine (16:0) | erm | 3.1.1.5 | Q5A368 | 22345606
ethanolaminephosphotransferase (1-16:1, 2-18:1), ER membrane | diglyceride (1-16:1, 2-18:1) + CDP-ethanolamine => H+ + CMP + phosphatidylethanolamine (1-16:1, 2-18:1) | erm | 2.7.8.1, 2.7.8.2 | Q59M00 | 22345606
PE methyltransferase (1-16:1, 2-18:1), ER membrane | S-adenosyl-L-methionine + phosphatidylethanolamine (1-16:1, 2-18:1) => H+ + S-adenosyl-L-homocysteine + phosphatidyl-N-methylethanolamine (1-16:1, 2-18:1) | erm | 2.1.1.17, 2.1.1.71 | Q59LV5 or A0A1D8PKM5 | 22345606
phosphatidyl-N-methylethanolamine methyltransferase (1-16:1, 2-18:1), ER membrane | S-adenosyl-L-methionine + phosphatidyl-N-methylethanolamine (1-16:1, 2-18:1) => H+ + S-adenosyl-L-homocysteine + phosphatidyl-N,N-dimethylethanolamine (1-16:1, 2-18:1) | erm | 2.1.1.17, 2.1.1.71 | A0A1D8PKM5 | 22345606
phosphatidyl-N,N-dimethylethanolamine methyltransferase (1-16:1, 2-18:1), ER membrane | S-adenosyl-L-methionine + phosphatidyl-N,N-dimethylethanolamine (1-16:1, 2-18:1) => H+ + S-adenosyl-L-homocysteine + phosphatidylcholine (1-16:1, 2-18:1) | erm | 2.1.1.17, 2.1.1.71 | A0A1D8PKM5 | 22345606
PC phospholipase B (1-16:1, 2-18:1), ER membrane | H2O + phosphatidylcholine (1-16:1, 2-18:1) => H+ + oleate + 1-acylglycerophosphocholine (16:1) | erm | 3.1.1.5 | Q5A368 | 22345606
ethanolaminephosphotransferase (1-18:0, 2-18:1), ER membrane | diglyceride (1-18:0, 2-18:1) + CDP-ethanolamine => H+ + CMP + phosphatidylethanolamine (1-18:0, 2-18:1) | erm | 2.7.8.1, 2.7.8.2 | Q59M00 | 22345606
PE methyltransferase (1-18:0, 2-18:1), ER membrane | S-adenosyl-L-methionine + phosphatidylethanolamine (1-18:0, 2-18:1) => H+ + S-adenosyl-L-homocysteine + phosphatidyl-N-methylethanolamine (1-18:0, 2-18:1) | erm | 2.1.1.17, 2.1.1.71 | Q59LV5 or A0A1D8PKM5 | 22345606
phosphatidyl-N-methylethanolamine methyltransferase (1-18:0, 2-18:1), ER membrane | S-adenosyl-L-methionine + phosphatidyl-N-methylethanolamine (1-18:0, 2-18:1) => H+ + S-adenosyl-L-homocysteine + phosphatidyl-N,N-dimethylethanolamine (1-18:0, 2-18:1) | erm | 2.1.1.17, 2.1.1.71 | A0A1D8PKM5 | 22345606
phosphatidyl-N,N-dimethylethanolamine methyltransferase (1-18:0, 2-18:1), ER membrane | S-adenosyl-L-methionine + phosphatidyl-N,N-dimethylethanolamine (1-18:0, 2-18:1) => H+ + S-adenosyl-L-homocysteine + phosphatidylcholine (1-18:0, 2-18:1) | erm | 2.1.1.17, 2.1.1.71 | A0A1D8PKM5 | 22345606
PC phospholipase B (1-18:0, 2-18:1), ER membrane | H2O + phosphatidylcholine (1-18:0, 2-18:1) => H+ + oleate + 1-acylglycerophosphocholine (18:0) | erm | 3.1.1.5 | Q5A368 | 22345606
ethanolaminephosphotransferase (1-18:1, 2-18:1), ER membrane | diglyceride (1-18:1, 2-18:1) + CDP-ethanolamine => H+ + CMP + phosphatidylethanolamine (1-18:1, 2-18:1) | erm | 2.7.8.1, 2.7.8.2 | Q59M00 | 22345606
PE methyltransferase (1-18:1, 2-18:1), ER membrane | S-adenosyl-L-methionine + phosphatidylethanolamine (1-18:1, 2-18:1) => H+ + S-adenosyl-L-homocysteine + phosphatidyl-N-methylethanolamine (1-18:1, 2-18:1) | erm | 2.1.1.17, 2.1.1.71 | Q59LV5 or A0A1D8PKM5 | 22345606
phosphatidyl-N-methylethanolamine methyltransferase (1-18:1, 2-18:1), ER membrane | S-adenosyl-L-methionine + phosphatidyl-N-methylethanolamine (1-18:1, 2-18:1) => H+ + S-adenosyl-L-homocysteine + phosphatidyl-N,N-dimethylethanolamine (1-18:1, 2-18:1) | erm | 2.1.1.17, 2.1.1.71 | A0A1D8PKM5 | 22345606
phosphatidyl-N,N-dimethylethanolamine methyltransferase (1-18:1, 2-18:1), ER membrane | S-adenosyl-L-methionine + phosphatidyl-N,N-dimethylethanolamine (1-18:1, 2-18:1) => H+ + S-adenosyl-L-homocysteine + phosphatidylcholine (1-18:1, 2-18:1) | erm | 2.1.1.17, 2.1.1.71 | A0A1D8PKM5 | 22345606
PC phospholipase B (1-18:1, 2-18:1), ER membrane | H2O + phosphatidylcholine (1-18:1, 2-18:1) => H+ + oleate + 1-acylglycerophosphocholine (18:1) | erm | 3.1.1.5 | Q5A368 | 22345606
cholinephosphotransferase (1-16:0, 2-16:1), ER membrane | diglyceride (1-16:0, 2-16:1) + CDP-choline => H+ + CMP + phosphatidylcholine (1-16:0, 2-16:1) | erm | 2.7.8.1, 2.7.8.2 | unknown gene | 22345606
cholinephosphotransferase (1-16:1, 2-16:1), ER membrane | diglyceride (1-16:1, 2-16:1) + CDP-choline => H+ + CMP + phosphatidylcholine (1-16:1, 2-16:1) | erm | 2.7.8.1, 2.7.8.2 | unknown gene | 22345606
cholinephosphotransferase (1-18:0, 2-16:1), ER membrane | diglyceride (1-18:0, 2-16:1) + CDP-choline => H+ + CMP + phosphatidylcholine (1-18:0, 2-16:1) | erm | 2.7.8.1, 2.7.8.2 | unknown gene | 22345606
cholinephosphotransferase (1-18:1, 2-16:1), ER membrane | diglyceride (1-18:1, 2-16:1) + CDP-choline => H+ + CMP + phosphatidylcholine (1-18:1, 2-16:1) | erm | 2.7.8.1, 2.7.8.2 | unknown gene | 22345606
cholinephosphotransferase (1-16:0, 2-18:1), ER membrane | diglyceride (1-16:0, 2-18:1) + CDP-choline => H+ + CMP + phosphatidylcholine (1-16:0, 2-18:1) | erm | 2.7.8.1, 2.7.8.2 | unknown gene | 22345606
cholinephosphotransferase (1-16:1, 2-18:1), ER membrane | diglyceride (1-16:1, 2-18:1) + CDP-choline => H+ + CMP + phosphatidylcholine (1-16:1, 2-18:1) | erm | 2.7.8.1, 2.7.8.2 | unknown gene | 22345606
cholinephosphotransferase (1-18:0, 2-18:1), ER membrane | diglyceride (1-18:0, 2-18:1) + CDP-choline => H+ + CMP + phosphatidylcholine (1-18:0, 2-18:1) | erm | 2.7.8.1, 2.7.8.2 | unknown gene | 22345606
cholinephosphotransferase (1-18:1, 2-18:1), ER membrane | diglyceride (1-18:1, 2-18:1) + CDP-choline => H+ + CMP + phosphatidylcholine (1-18:1, 2-18:1) | erm | 2.7.8.1, 2.7.8.2 | unknown gene | 22345606
PC phospholipase D (1-16:0, 2-16:1), cell envelope | H+ + phosphatidylcholine (1-16:0, 2-16:1) + H2O => choline + phosphatidate (1-16:0, 2-16:1) | ce | 3.1.4.4 | A0A1D8PF62 | 22345606
PC phospholipase D (1-16:1, 2-16:1), cell envelope | H+ + H2O + phosphatidylcholine (1-16:1, 2-16:1) => choline + phosphatidate (1-16:1, 2-16:1) | ce | 3.1.4.4 | A0A1D8PF62 | 22345606
PC phospholipase D (1-18:0, 2-16:1), cell envelope | H+ + H2O + phosphatidylcholine (1-18:0, 2-16:1) => choline + phosphatidate (1-18:0, 2-16:1) | ce | 3.1.4.4 | A0A1D8PF62 | 22345606
PC phospholipase D (1-18:1, 2-16:1), cell envelope | H+ + H2O + phosphatidylcholine (1-18:1, 2-16:1) => choline + phosphatidate (1-18:1, 2-16:1) | ce | 3.1.4.4 | A0A1D8PF62 | 22345606
PC phospholipase D (1-16:0, 2-18:1), cell envelope | H+ + H2O + phosphatidylcholine (1-16:0, 2-18:1) => choline + phosphatidate (1-16:0, 2-18:1) | ce | 3.1.4.4 | A0A1D8PF62 | 22345606
PC phospholipase D (1-16:1, 2-18:1), cell envelope | H+ + H2O + phosphatidylcholine (1-16:1, 2-18:1) => choline + phosphatidate (1-16:1, 2-18:1) | ce | 3.1.4.4 | A0A1D8PF62 | 22345606
PC phospholipase D (1-18:0, 2-18:1), cell envelope | H+ + H2O + phosphatidylcholine (1-18:0, 2-18:1) => choline + phosphatidate (1-18:0, 2-18:1) | ce | 3.1.4.4 | A0A1D8PF62 | 22345606
PC phospholipase D (1-18:1, 2-18:1), cell envelope | H+ + H2O + phosphatidylcholine (1-18:1, 2-18:1) => choline + phosphatidate (1-18:1, 2-18:1) | ce | 3.1.4.4 | A0A1D8PF62 | 22345606
CTP:phosphatidate cytidyltransferase | CTP + H+ + phosphatidate <=> diphosphate + CDP-diacylglycerol | mitochondrion | 2.7.7.41 | A0A1D8PND1 | -
Putative esterase YMR210W (EC 3.1.1.-) | H2O + 1-oleoyl-sn-glycerol => glycerol + H+ + oleate | cytosol | 3.1.1.- | Q59U61 | -
glycerol-3-phosphate dehydrogenase (fad) | FAD + glycerol 3-phosphate + H+ => dihydroxyacetone phosphate + FADH2 | mitochondrion | 1.1.5.3 | A0A1D8PMP1 | -
glycerol-3-phosphate dehydrogenase (NAD) | dihydroxyacetone phosphate + H+ + NADH => glycerol 3-phosphate + NAD | mitochondrion | 1.1.1.8 | Q59XU9 or Q59W33 | -

Subsystem: Glycerophospholipid metabolism